DNA replication - Amycolatopsis sp. TNS106
KEGG pathway amys03030
Organism: Amycolatopsis sp. TNS106 (Prokaryotes > Bacteria > Actinomycetota > Amycolatopsis)
Genes are placed on KEGG's reference pathway by orthology. The organism may not use every step.
Only part of this genome's gene assignments is listed here.
Class: Genetic Information Processing > Replication and repair

[Genes]
- dnaB (CVV72_29340): replicative DNA helicase [K02314; EC 5.6.2.3]
- CVV72_02595: DNA polymerase I [K02335; EC 2.7.7.7]
- holA (CVV72_19060): DNA polymerase III subunit delta [K02340; EC 2.7.7.7]
- CVV72_23100: bifunctional RNase H/acid phosphatase [K22316; EC 3.1.26.4, 3.1.3.73]
